One subsystem of Lactobacillus plantarum strain FlyG9.2.5 (Tjmoutinho/Lactobacillus), a genome-scale metabolic model of Lactiplantibacillus plantarum: 15 reactions and 18 genes.
The model file names no subsystems; reactions are grouped by the subsystem or pathway that their identifiers have in BiGG, VMH, KEGG or MetaCyc, so a group may be only a fragment of its pathway.

reaction | equation | compartment | EC | gene rule | PMID
ATP:L-arabinose 1-phosphotransferase | ATP + L-Arabinose <=> ADP + H+ + beta-L-Arabinose 1-phosphate | cytosol | 2.7.1.46 | 1590_._611_._peg_._372 | -
CDP-3,6-dideoxy-D-glucose 2-epimerase | CDPparatose <=> CDPtyvelose | cytosol | 5.1.3.10 | 1590_._611_._peg_._3131 | -
N-Acetyl-D-glucosamine-6-phosphate amidohydrolase | H2O + N-Acetyl-D-glucosamine 6-phosphate <=> Acetate + D-Glucosamine phosphate | cytosol | 3.5.1.25 | 1590_._611_._peg_._909 | -
D-glucosamine-6-phosphate aminohydrolase (ketol isomerizing) | H2O + D-Glucosamine phosphate => NH3 + D-fructose-6-phosphate | cytosol | 3.5.99.6 | 1590_._611_._peg_._1512 | -
D-Glucosamine 1-phosphate 1,6-phosphomutase | D-Glucosamine1-phosphate <=> D-Glucosamine phosphate | cytosol | 5.4.2.10 | 1590_._611_._peg_._3197 | -
N-Acetyl-D-glucosamine 6-phosphate 2-epimerase | N-Acetyl-D-glucosamine 6-phosphate <=> N-Acetylmannosamine 6-phosphate | cytosol | 5.1.3.9 | 1590_._611_._peg_._348 | -
ATP:N-acyl-D-mannosamine 6-phosphotransferase | ATP + N-Acetyl-D-mannosamine <=> ADP + H+ + N-Acetylmannosamine 6-phosphate | cytosol | 2.7.1.60 | 1590_._611_._peg_._2063 or 1590_._611_._peg_._2532 | -
UDP-N-acetylmuramate:NADP+ oxidoreductase | NADP + UDP-MurNAc <=> NADPH + H+ + UDP-N-acetylglucosamine enolpyruvate | cytosol | 1.1.1.158, 1.3.1.98 | 1590_._611_._peg_._3203 | -
Phosphoenolpyruvate:UDP-N-acetyl-D-glucosamine 1-carboxyvinyl-transferase | UDP-N-acetylglucosamine + Phosphoenolpyruvate <=> Phosphate + UDP-N-acetylglucosamine enolpyruvate | cytosol | 2.5.1.7 | 1590_._611_._peg_._2177 or 1590_._611_._peg_._2178 or 1590_._611_._peg_._751 | -
Acetyl-CoA:D-glucosamine-1-phosphate N-acetyltransferase | Acetyl-CoA + D-Glucosamine1-phosphate => CoA + H+ + N-Acetyl-D-glucosamine1-phosphate | cytosol | 2.3.1.157 | 1590_._611_._peg_._2157 and 1590_._611_._peg_._2157 | -
UTP:N-acetyl-alpha-D-glucosamine-1-phosphate uridylyltransferase | UTP + N-Acetyl-D-glucosamine1-phosphate <=> PPi + UDP-N-acetylglucosamine | cytosol | 2.7.7.23 | (1590_._611_._peg_._2157 and 1590_._611_._peg_._2157) or 1590_._611_._peg_._2606 | -
UDP-N-acetyl-D-glucosamine 2-epimerase | H2O + UDP-N-acetylglucosamine => UDP + N-Acetyl-D-mannosamine | cytosol | 3.2.1.183, 5.1.3.14 | 1590_._611_._peg_._3131 | -
UDP-N-acetyl-D-glucosamine 4-epimerase | UDP-N-acetylglucosamine <=> UDP-N-acetyl-D-galactosamine | cytosol | 5.1.3.2, 5.1.3.7 | 1590_._611_._peg_._1835 or 1590_._611_._peg_._273 or 1590_._611_._peg_._990 | -
UDP-N-acetyl-D-glucosamine 2-epimerase | UDP-N-acetylglucosamine <=> UDP-N-acetyl-D-mannosamine | cytosol | 5.1.3.14 | 1590_._611_._peg_._3131 | -
ATP:D-galacturonate 1-phosphotransferase | ATP + D-Galacturonate <=> ADP + H+ + D-Galacturonate 1-phosphate | cytosol | 2.7.1.44 | 1590_._611_._peg_._577 | -

Subsystem: Amino sugar and nucleotide sugar metabolism